Automatically generated from KEGG database (SysBioChalmers/RAVEN): Polycyclic aromatic hydrocarbon degradation
Organism: an organism or community that the file does not name
119 reactions.

1. 4-hydroxyphthalate carboxy-lyase, EC 4.1.1.55
   4-Hydroxyphthalate <-> CO2 + 3-Hydroxybenzoate

2. 3-hydroxybenzoate,NADPH:oxygen oxidoreductase (4-hydroxylating), EC 1.14.13.23
   NADPH + O2 + H+ + 3-Hydroxybenzoate <-> H2O + NADP + Protocatechuate

3. protocatechuate:oxygen 3,4-oxidoreductase (decyclizing), EC 1.13.11.3
   O2 + Protocatechuate <-> 3-Carboxy-cis,cis-muconate

4. protocatechuate:oxygen 4,5-oxidoreductase (decyclizing), EC 1.13.11.8
   O2 + Protocatechuate <-> 4-Carboxy-2-hydroxymuconate semialdehyde

5. (3S,4R)-3,4-dihydroxycyclohexa-1,5-diene-1,4-dicarboxylate:NAD+ oxidoreductase, EC 1.3.1.53
   NAD + Terephthalate-1,2-cis-dihydrodiol <-> NADH + CO2 + H+ + Protocatechuate

6. 3,4-dihydroxyphthalate carboxy-lyase (3,4-dihydroxybenzoate-forming), EC 4.1.1.69
   3,4-Dihydroxyphthalate <-> CO2 + Protocatechuate

7. 4,5-dihydroxyphthalate carboxy-lyase (3,4-dihydroxybenzoate-forming), EC 4.1.1.55
   4,5-Dihydroxyphthalate <-> CO2 + Protocatechuate

8. fluorene,NADH:oxygen oxidoreductase, EC 1.14.12.12, 1.14.12.-
   NADH + O2 + H+ + Fluorene <-> H2O + NAD + 9-Fluorenol

9. rxn03651, EC 1.1.1.256
   NAD + 9-Fluorenol <-> NADH + H+ + 9-Fluorenone

10. rxn03652, EC 1.1.1.256
   NADP + 9-Fluorenol <-> NADPH + H+ + 9-Fluorenone

11. rxn03735, EC 1.14.12.-
   2 NADH + O2 + 9-Fluorenone <-> 2 NAD + 3,4-Dihydroxy-3,4-dihydro-9-fluorenone

12. rxn03736, EC 1.14.12.-
   2 NADPH + O2 + 9-Fluorenone <-> 2 NADP + 3,4-Dihydroxy-3,4-dihydro-9-fluorenone

13. rxn03832
   3,4-Dihydroxy-3,4-dihydro-9-fluorenone <-> H2O + 4-Hydroxy-9-fluorenone

14. rxn07606, EC 1.14.12.-
   NADH + O2 + H+ + 9-Fluorenone <-> NAD + 1-Hydro-1,1a-dihydroxy-9-fluorenone

15. rxn07607, EC 1.3.-.-
   H2O + 1-Hydro-1,1a-dihydroxy-9-fluorenone <-> 2 H+ + 2,3-Dihydroxy-2'-carboxybiphenyl

16. rxn07608, EC 1.13.-.-
   O2 + 2,3-Dihydroxy-2'-carboxybiphenyl <-> 2-Hydroxy-6-oxo-6-(2-carboxyphenyl)-hexa-2,4-dienoate

17. rxn07609, EC 3.7.1.-
   H2O + 2-Hydroxy-6-oxo-6-(2-carboxyphenyl)-hexa-2,4-dienoate <-> Oxopent-4-enoate + Phthalate

18. phthalate,NADH:oxygen oxidoreductase (4,5-hydroxylating), EC 1.14.12.7
   NADH + O2 + H+ + Phthalate <-> NAD + Phthalate-4,5-cis-dihydrodiol

19. cis-4,5-dihydroxycyclohexa-1(6),2-diene-1,2-dicarboxylate:NAD+ oxidoreductase, EC 1.3.1.64
   NAD + Phthalate-4,5-cis-dihydrodiol <-> NADH + H+ + 4,5-Dihydroxyphthalate

20. 2-formylbenzoate:NAD+ oxidoreductase, EC 1.2.1.78
   H2O + NAD + o-Formylbenzoic acid <-> NADH + H+ + Phthalate

21. 1,2-dihydrophthalic acid:NAD+ oxidoreductase, EC 1.3.1.19
   NAD + 1,2-Dihydrophthalic acid <-> NADH + H+ + Phthalate

22. R09227, EC 1.14.12.-
   NADH + O2 + H+ + Phthalate <-> NAD + Phthalate 3,4-cis-dihydrodiol

23. R09228, EC 1.3.1.-
   NAD + Phthalate 3,4-cis-dihydrodiol <-> NADH + H+ + 3,4-Dihydroxyphthalate

24. rxn11655, EC 1.14.12.12
   NADH + O2 + H+ + Fluorene <-> NAD + (+)-(1R,2S)-cis-3,4-Dihydroxy-3,4-dihyd

25. rxn07611, EC 1.3.1.-
   (+)-(1R,2S)-cis-3,4-Dihydroxy-3,4-dihyd <-> 2 H+ + 3,4-Dihydroxyfluorene

26. rxn03710, EC 1.13.11.-
   O2 + 3,4-Dihydroxyfluorene <-> 2-Hydroxy-4-(1-oxo-1,3-dihydro-2H-inden-2-ylidene)-but-2-enoic acid

27. rxn03827
   H2O + 2-Hydroxy-4-(1-oxo-1,3-dihydro-2H-inden-2-ylidene)-but-2-enoic acid <-> Pyruvate + 2-Formyl-1-indanone

28. rxn03833
   H2O + 2-Hydroxy-4-(2-oxo-1,3-dihydro-2H-inden-1-ylidene)but-2-enoic acid <-> Pyruvate + 1-Formyl-2-indanone

29. rxn03920, EC 4.1.2.-
   H2O + cis-4-(1'-Hydroxynaphth-2'-yl)-2-oxobut-3-enoate <-> Pyruvate + 1-Hydroxy-2-naphthaldehyde

30. (3Z)-4-(2-carboxyphenyl)-2-oxobut-3-enoate 2-formylbenzoate-lyase (pyruvate-forming), EC 4.1.2.34
   H2O + cis-2'-Carboxybenzalpyruvate <-> Pyruvate + o-Formylbenzoic acid

31. rxn07506
   2 H2O + 4-(3-Hydroxy-2-naphthyl)-2-oxobut-3-enoic acid <-> Pyruvate + 3-Hydroxy-2-naphthoate
   Note: Incomplete reaction

32. rxn07505, EC 1.13.11.-
   O2 + 3-Hydroxy-2-naphthoate <-> 3-[6-(Carboxymethylene)cyclohexa-2,4-dien-1-ylidene]-2-oxopropanate

33. rxn07504
   3-[6-(Carboxymethylene)cyclohexa-2,4-dien-1-ylidene]-2-oxopropanate <-> 1,2-Dihydrophthalic acid
   Note: Incomplete reaction

34. rxn07510
   3-Hydroxy-2-naphthoate <-> 2,3-Dihydroxynaphthalene
   Note: Incomplete reaction

35. rxn07509
   2,3-Dihydroxynaphthalene <-> SALC
   Note: Incomplete reaction

36. salicylate,NADH:oxygen oxidoreductase (1-hydroxylating, decarboxylating), EC 1.14.13.1
   NADH + O2 + H+ + SALC <-> H2O + NAD + CO2 + Catechol

37. rxn07610
   3-Isochromanone <-> Catechol
   Note: Incomplete reaction

38. rxn06930
   ATP + NAD + CoA + FAD + Melilotate <-> NADH + PPi + AMP + Acetyl-CoA + H+ + SALC + FADH2

39. rxn03921, EC 1.2.1.-
   H2O + NAD + 1-Hydroxy-2-naphthaldehyde <-> NADH + H+ + 1-Hydroxy-2-naphthoate

40. 1-hydroxy-2-naphthoate,NADH:oxygen oxidoreductase (2-hydroxylating, decarboxylating), EC 1.14.13.1, 1.14.13.135
   NADH + O2 + H+ + 1-Hydroxy-2-naphthoate <-> H2O + NAD + CO2 + 1,2-Naphthalenediol

41. 1-hydroxy-2-naphthoate:oxygen 1,2-oxidoreductase (decyclizing), EC 1.13.11.38
   O2 + 1-Hydroxy-2-naphthoate <-> cis-2'-Carboxybenzalpyruvate

42. rxn11658
   H2O + 1-Formyl-2-indanone <-> CO2 + 2 H+ + 2 e- + 2-Indanone

43. rxn11686, EC 1.14.-.-
   O2 + 2 H+ + 2 e- + Anthracene <-> Anthracene-9,10-dihydrodiol

44. rxn07502, EC 1.1.-.-
   Anthracene-9,10-dihydrodiol <-> 2 H+ + 9,10-Anthracenediol

45. rxn07503
   9,10-Anthracenediol <-> 2 H+ + 9,10-Anthraquinone
   Note: Incomplete reaction

46. rxn03737, EC 1.14.12.-
   2 NADH + O2 + 2 H+ + 2 2-Indanone -> 2 NAD + 2 3-Isochromanone

47. rxn03738, EC 1.14.12.-
   2 NADPH + O2 + 2 H+ + 2 2-Indanone -> 2 NADP + 2 3-Isochromanone

48. rxn03829
   2 CO2 + 2 Indanone <-> O2 + 2 2-Formyl-1-indanone

49. rxn03830
   O2 + 2 H+ + Fluorene <-> 3,4-Dihydroxyfluorene

50. rxn03730, EC 1.14.12.-
   2 NADH + O2 + 2 H+ + 2 Indanone <-> 2 NAD + 2 Dihydrocoumarin

51. dihydrocoumarin lactonohydrolase, EC 3.1.1.35
   H2O + Dihydrocoumarin <-> Melilotate

52. rxn03732, EC 1.14.12.-
   2 NADPH + O2 + 2 H+ + 2 Indanone <-> 2 NADP + 2 Dihydrocoumarin

53. rxn03731, EC 1.14.12.-
   2 NADH + O2 + 2 H+ + 2 Indanone <-> 2 NAD + 2 3-Hydroxy-1-indanone

54. rxn03733, EC 1.14.12.-
   2 NADPH + O2 + 2 H+ + 2 Indanone <-> 2 NADP + 2 3-Hydroxy-1-indanone

55. rxn03831
   O2 + 2 H+ + Fluorene <-> 1,2-Dihydroxyfluorene

56. rxn03712, EC 1.13.11.-
   O2 + 1,2-Dihydroxyfluorene <-> 2-Hydroxy-4-(2-oxo-1,3-dihydro-2H-inden-1-ylidene)but-2-enoic acid

57. phenanthrene 9,10-monooxygenase, EC 1.14.13.-
   NADH + O2 + H+ + Phenanthrene <-> H2O + NAD + Phenanthrene-9,10-oxide

58. rxn03929, EC 3.3.2.-
   H2O + Phenanthrene-9,10-oxide <-> trans-9(S),10(S)-Dihydrodiolphenanthrene

59. rxn07522
   trans-9(S),10(S)-Dihydrodiolphenanthrene <-> H2O + 9-Phenanthrol
   Note: Incomplete reaction

60. rxn07521
   Phenanthrene-9,10-oxide <-> 9-Phenanthrol
   Note: Incomplete reaction

61. phenanthrene 1,2-monooxygenase, EC 1.14.13.-
   NADH + O2 + H+ + Phenanthrene <-> H2O + NAD + Phenanthrene-1,2-oxide

62. rxn03928
   Phenanthrene-1,2-oxide <-> 1-Phenanthrol

63. rxn03927, EC 1.14.13.-
   NADH + O2 + H+ + Phenanthrene <-> H2O + NAD + 1-Phenanthrol

64. rxn06948, EC 2.1.1.-
   CH3-R + 1-Phenanthrol <-> R + 1-Methoxyphenanthrene

65. R09180, EC 2.1.1.-
   CH3-R + 1-Hydroxy-6-methoxypyrene <-> R + 1,6-Dimethoxypyrene

66. rxn06984, EC 1.13.11.-
   NADH + O2 + H+ + Phenanthrene <-> NAD + (+)-cis-3,4-Dihydrophenanthrene-3,4-diol

67. (+)-cis-3,4-dihydrophenanthrene-3,4-diol:NAD+ 3,4-oxidoreductase, EC 1.3.1.49
   NAD + (+)-cis-3,4-Dihydrophenanthrene-3,4-diol <-> NADH + H+ + Phenanthrene-3,4-diol

68. rxn03922, EC 1.13.11.-
   O2 + Phenanthrene-3,4-diol <-> 2-Hydroxy-2H-benzo[h]chromene-2-carboxylate

69. rxn03914, EC 5.1.2.-
   2-Hydroxy-2H-benzo[h]chromene-2-carboxylate <-> cis-4-(1'-Hydroxynaphth-2'-yl)-2-oxobut-3-enoate

70. R09166, EC 1.3.-.-
   cis-3,4-Phenanthrenedihydrodiol-4-carboxylate <-> CO2 + Phenanthrene-3,4-diol

71. anthracene,NADH:oxygen oxidoreductase (1,2-hydroxylating), EC 1.14.12.12
   NADH + O2 + H+ + Anthracene <-> NAD + cis-1,2-Anthracenediol

72. anthracene cis-1,2-dihydrodiol:NAD+ 1,2-oxidoreductase, EC 1.3.1.29
   NAD + cis-1,2-Anthracenediol <-> NADH + H+ + 1,2-Anthracenediol

73. rxn07515, EC 1.13.11.-
   O2 + 1,2-Anthracenediol <-> 4-(3-Hydroxy-2-naphthyl)-2-oxobut-3-enoic acid

74. rxn07507
   4-(3-Hydroxy-2-naphthyl)-2-oxobut-3-enoic acid -> 6,7-Benzocoumarin
   Note: Incomplete reaction

75. rxn07516, EC 1.13.11.-
   O2 + 1,2-Anthracenediol -> 3-(2-Carboxyvinyl)naphthalene-2-carboxylic acid

76. rxn07508
   1,2-Anthracenediol -> 1-Methoxy-2-hydroxyanthracene
   Note: Incomplete reaction

77. R09159, EC 1.14.12.12
   NADH + O2 + H+ + Benzpyrene <-> NAD + Benzo[a]pyrene-cis-9,10-dihydrodiol

78. R09183, EC 1.3.1.29
   NAD + Benzo[a]pyrene-cis-9,10-dihydrodiol <-> NADH + H+ + 9,10-Dihydroxybenzo[a]pyrene

79. 9,10-dihydroxybenzo[a]pyrene:oxygen 10,10a-oxidoreductase (decyclizing), EC 1.13.11.-
   O2 + 9,10-Dihydroxybenzo[a]pyrene <-> cis-4-(8-Hydroxypyren-7-yl)-2-oxobut-3-enoate

80. R09185, EC 4.1.3.-
   cis-4-(8-Hydroxypyren-7-yl)-2-oxobut-3-enoate <-> Formate + 10-Oxabenzo[def]chrysen-9-one

81. R09203
   cis-4-(8-Hydroxypyren-7-yl)-2-oxobut-3-enoate <-> 1,2-Dihydropyrene-2-carboxylate
   Note: Incomplete reaction

82. R09160, EC 1.14.12.-
   NADH + O2 + H+ + Benzpyrene <-> NAD + Benzo[a]pyrene-cis-7,8-dihydrodiol

83. R09182
   O2 + Benzo[a]pyrene-cis-7,8-dihydrodiol <-> cis-4-(7-Hydroxtpyren-8-yl)-2-oxobut-3-enoate
   Note: Incomplete reaction

84. R09202
   cis-4-(7-Hydroxtpyren-8-yl)-2-oxobut-3-enoate <-> 1,2-Dihydropyrene-1-carboxylate
   Note: Incomplete reaction

85. R09161, EC 1.14.-.-
   O2 + Pyrene <-> cis-4,5-Dihydro-4,5-pyrenediol

86. cis-4,5-dihydroxy-4,5-dihydropyrene:NAD+ 4,5-oxidoreductase, EC 1.3.1.29
   NAD + cis-4,5-Dihydro-4,5-pyrenediol <-> NADH + H+ + 4,5-Dihydroxypyrene

87. R09163, EC 1.13.11.-
   O2 + 4,5-Dihydroxypyrene <-> Phenanthrene-4,5-dicarboxylate

88. R09164, EC 4.1.1.-
   Phenanthrene-4,5-dicarboxylate <-> CO2 + 4-Phenanthroic acid

89. R09165, EC 1.14.12.-
   NADH + O2 + H+ + 4-Phenanthroic acid <-> NAD + cis-3,4-Phenanthrenedihydrodiol-4-carboxylate

90. R09218, EC 1.6.-.-
   4,5-Pyrenequinone <-> Phenanthrene-4,5-dicarboxylate

91. R09219, EC 1.6.5.-
   NADH + H+ + 4,5-Pyrenequinone <-> NAD + 4,5-Dihydroxypyrene

92. R09239
   4,5-Dihydroxypyrene <-> 4,5-Pyrenequinone

93. R09167, EC 1.14.-.-
   O2 + Pyrene <-> H2O + Pyrene-4,5-epoxide

94. R09168, EC 3.3.2.-
   H2O + Pyrene-4,5-epoxide <-> trans-4,5-Dihydroxy-4,5-dihydropyrene

95. R09169, EC 1.14.-.-
   O2 + Pyrene <-> H2O + Pyrene-1,2-oxide

96. R09170
   Pyrene-1,2-oxide <-> 1-Hydroxypyrene

97. R09171, EC 1.14.-.-
   O2 + 1-Hydroxypyrene <-> H2O + 1-Hydroxypyrene-6,7-oxide

98. R09172
   1-Hydroxypyrene-6,7-oxide <-> 1,6-Dihydroxypyrene

99. R09173
   1,6-Dihydroxypyrene <-> 1,6-Pyrenequinone

100. R09174, EC 1.14.-.-
   O2 + 1-Hydroxypyrene <-> H2O + 1-Hydroxypyrene-7,8-oxide

101. R09175
   1-Hydroxypyrene-7,8-oxide <-> 1,8-Dihydroxypyrene

102. R09176
   1,8-Dihydroxypyrene <-> 1,8-Pyrenequinone

103. R09177, EC 2.1.1.-
   S-Adenosyl-L-methionine + 1-Hydroxypyrene <-> S-Adenosyl-homocysteine + 1-Methoxypyrene

104. R09178, EC 1.14.-.-
   O2 + 1-Methoxypyrene <-> H2O + 1-Methoxypyrene-6,7-oxide

105. R09179
   1-Methoxypyrene-6,7-oxide <-> 1-Hydroxy-6-methoxypyrene

106. R09181, EC 2.8.2.-
   1-Hydroxypyrene <-> 1-Pyrenylsulfate

107. R09204, EC 1.14.12.-
   NADH + O2 + H+ + Benzpyrene <-> NAD + Benzo[a]pyrene-cis-4,5-dihydrodiol

108. R09205, EC 1.3.-.-
   Benzo[a]pyrene-cis-4,5-dihydrodiol <-> 4,5-Dihydroxybenzo[a]pyrene

109. R09206, EC 1.13.11.-
   O2 + 4,5-Dihydroxybenzo[a]pyrene <-> 4,5-Chrysenedicarboxylate

110. R09207, EC 4.1.1.-
   4,5-Chrysenedicarboxylate <-> CO2 + 4-Chrysenecarboxylate

111. R09208, EC 4.1.1.-
   4,5-Chrysenedicarboxylate <-> CO2 + 5-Chrysenecarboxylate

112. R09209, EC 1.14.12.-
   NADH + O2 + H+ + Benzpyrene <-> NAD + Benzo[a]pyrene-cis-11,12-dihydrodiol

113. R09216, EC 1.3.-.-
   Benzo[a]pyrene-cis-11,12-dihydrodiol <-> 11,12-Dihydroxybenzo[a]pyrene

114. R09212, EC 1.3.-.-
   Benzo[a]pyrene-trans-11,12-dihydrodiol <-> 11,12-Dihydroxybenzo[a]pyrene

115. R09210, EC 1.14.-.-
   O2 + Benzpyrene <-> Benzo[a]pyrene-11,12-epoxide

116. R09211, EC 3.3.2.-
   H2O + Benzo[a]pyrene-11,12-epoxide <-> Benzo[a]pyrene-trans-11,12-dihydrodiol

117. poly(ethylene terephthalate) hydrolase, EC 3.1.1.101
   H2O + C21451(n) [nucleus] <-> C21450 + C21451(n-1)
   Note: With undefined stoichiometry reaction

118. 4-[(2-hydroxyethoxy)carbonyl]benzoate acylhydrolase, EC 3.1.1.102
   H2O + C21450 <-> 1,2-Ethanediol + Terephthalate

119. benzene-1,4-dicarboxylate,NADH:oxygen oxidoreductase (1,2-hydroxylating), EC 1.14.12.15
   NADH + O2 + H+ + Terephthalate <-> NAD + Terephthalate-1,2-cis-dihydrodiol